AGORA2 Streptococcus pneumoniae TIGR4: Glycine, serine, alanine, and threonine metabolism
Organism: Streptococcus pneumoniae TIGR4
11 reactions and 9 genes.

reaction | equation | compartment | EC | gene rule | PMID
ASPKi: aspartate kinase, irreversible | L-aspartate + ATP → 4-Phospho-L-aspartate + ADP | cytosol | - | 170187.11.432.peg | -
ASAD: aspartate-semialdehyde dehydrogenase | L-Aspartate 4-semialdehyde + NADP+ + phosphate ⇌ 4-Phospho-L-aspartate + H+ + NADPH | cytosol | 1.2.1.11 | 170187.11.1063_2.peg | -
HSDx: homoserine dehydrogenase (NADH) | L-homoserine + NAD+ ⇌ L-Aspartate 4-semialdehyde + H+ + NADH | cytosol | 1.1.1.3 | 170187.11.1405.peg | -
HSDy: homoserine dehydrogenase (NADPH) | L-homoserine + NADP+ ⇌ L-Aspartate 4-semialdehyde + H+ + NADPH | cytosol | 1.1.1.3 | 170187.11.1405.peg | -
HSK: homoserine kinase | ATP + L-homoserine → ADP + H+ + O-phosphonato-L-homoserine(2-) | cytosol | 2.7.1.39 | 170187.11.1404_6.peg | -
THRS: Threonine Synthase | H2O + O-phosphonato-L-homoserine(2-) → phosphate + L-threonine | cytosol | 4.2.3.1 | 170187.11.2149.peg | -
THRD_L: L-Threonine Deaminase | L-threonine → 2-Oxobutanoate + Ammonium | cytosol | 4.3.1.19 | 170187.11.468_3.peg | -
PGCDr: 3-Phospho-D-glycerateNAD+ 2-oxidoreductase | 3-Phospho-D-glycerate + NAD+ ⇌ 3-phosphonatooxypyruvate(3-) + H+ + NADH | cytosol | 1.1.1.95 | - | -
PSERT: Phosphoserine Transaminase | 3-phosphonatooxypyruvate(3-) + L-glutamate → 2-Oxoglutarate + O-Phospho-L-serine | cytosol | 2.6.1.52 | - | -
PSP_L: Phosphoserine Phosphatase (L-Serine) | H2O + O-Phospho-L-serine → phosphate + L-serine | cytosol | 3.1.3.3 | 170187.11.1174_4.peg or 170187.11.1175_4.peg | -
GHMT2r: Glycine Hydroxymethyltransferase, Reversible | L-serine + 5,6,7,8-Tetrahydrofolate ⇌ Glycine + H2O + 5,10-Methylenetetrahydrofolate | cytosol | 2.1.2.1 | 170187.11.1075.peg | -